Model Exported from COBRA Toolbox (emilpaulitz/PCM): MetaCyc:pyrimidine deoxyribonucleotide phosphorylation
Organism: an organism or community that the file does not name
3 reactions and 3 genes.

reaction | equation | compartment | EC | gene rule | PMID
ATP:dCDP phosphotransferase | Adenosine 5-triphosphate + H+, proton + dCDP ⇌ Adenosine 5-diphosphate + dCTP | chloroplast | 2.7.4.6 | At4g11010 or At4g23900 or At5g63310 | -
ATP:dTDP phosphotransferase | Adenosine 5-triphosphate + H+, proton + dTDP ⇌ Adenosine 5-diphosphate + dTTP | chloroplast | 2.7.4.6 | At4g11010 or At4g23900 or At5g63310 | -
ATP:dTMP phosphotransferase | Adenosine 5-triphosphate + H+, proton + dTMP → Adenosine 5-diphosphate + dTDP | chloroplast | 2.7.4.12, 2.7.4.9 | - | -

Genes: At4g11010, At4g23900, At5g63310